Citrate cycle (TCA cycle) in Fusobacterium hwasookii ChDC F174
Subsystem of 1307442.5 (emmamglass/PATHGENN), a genome-scale metabolic model of Fusobacterium hwasookii ChDC F174. It holds 3 reactions and 5 genes.
The model file names no subsystems; reactions are grouped by the subsystem or pathway that their identifiers have in BiGG, VMH, KEGG or MetaCyc, so a group may be only a fragment of its pathway.
Gene identifiers with a prefix, such as wsu:WS0565, appear to be sequence matches in KEGG and can belong to other species.

1. Pyruvic Carboxylase (rxn28116_c), EC 6.4.1.1
   ATP + Pyruvate + H2CO3 -> Oxaloacetate + ADP + Phosphate + H+  (cytosol)
   Genes: wsu:WS0565

2. Complex_II (rxn30643_c), EC 1.3.5.1
   Succinate + Q <-> QH2 + Fumarate  (cytosol)
   Genes: fhw:RN87_01865 or fnc:HMPREF0946_01907 or fva:FV113G1_03730

3. Fumarate Hydratase (rxn33856_c), EC 4.2.1.2
   L-Malate <-> H2O + Fumarate  (cytosol)
   Genes: ccv:CCV52592_0433